One subsystem of Path2Models BMID000000141319, a genome-scale metabolic model of Staphylococcus aureus (strain Newman): 7 reactions and 9 genes.
The model assigns no subsystems; reactions are grouped by the KEGG pathway of their KEGG reaction, so a group may be only a fragment of its pathway. Arrows are two-way because the pipeline did not curate directions.

1. Acetyl-CoA:acetyl-CoA C-acetyltransferase, EC 2.3.1.16, 2.3.1.9
   CoA + acetoacetyl-CoA(4-) ⇌ 2 acetyl-CoA(4-)  (intracellular)
   Genes: NWMN_0346

2. D-Lysine:2-oxocarboxylate aminotransferase, EC 2.6.1.21
   a 2-oxocarboxylate + D-lysinium(1+) ⇌ a D-amino acid + 6-amino-2-oxohexanoic acid zwitterion  (intracellular)
   Genes: NWMN_1643

3. 2-Oxoadipate:lipoamde 2-oxidoreductase(decarboxylating and acceptor-succinylating), EC 1.2.4.2
   2 H(+) + 2-oxoadipate(2-) + Enzyme N6-(lipoyl)lysine ⇌ CO(2) + [Dihydrolipoyllysine-residue succinyltransferase] S-glutaryldihydrolipoyllysine  (intracellular)
   Genes: NWMN_1326

4. Glutaryl-CoA:dihydrolipoamide S-succinyltransferase, EC 2.3.1.61
   dihydrolipoylprotein + glutaryl-CoA(5-) ⇌ CoA + [Dihydrolipoyllysine-residue succinyltransferase] S-glutaryldihydrolipoyllysine  (intracellular)
   Genes: NWMN_1325

5. Glutaryl-CoA:(acceptor) 2,3-oxidoreductase (decarboxylating), EC 1.3.8.6, 1.3.99.7
   CO(2) + crotonoyl-CoA(4-) + a reduced electron-transfer flavoprotein ⇌ Electron-transferring flavoprotein + glutaryl-CoA(5-)  (intracellular)
   Genes: NWMN_0169

6. (S)-3-Hydroxybutanoyl-CoA:NAD+ oxidoreductase, EC 1.1.1.157, 1.1.1.211, 1.1.1.35
   H(+) + NADH(2-) + acetoacetyl-CoA(4-) ⇌ (S)-3-hydroxybutanoyl-CoA(4-) + NAD(+)  (intracellular)
   Genes: NWMN_0168

7. 4-Trimethylammoniobutanal:NAD+ 1-oxidoreductase, EC 1.2.1.3, 1.2.1.47
   H2O + NAD(+) + 4-trimethylammoniobutanal ⇌ 2 H(+) + NADH(2-) + 4-(trimethylammonio)butanoate  (intracellular)
   Genes: NWMN_0113 or NWMN_1858 or NWMN_2026

Subsystem: Lysine degradation